One subsystem of SRR9219823.asm1 (Gibbons-Lab/2021_microbiome_course_data), a genome-scale metabolic model of an organism or community that the file does not name: 4 reactions and 7 genes.
The model file names no subsystems; reactions are grouped by the subsystem or pathway that their identifiers have in BiGG, VMH, KEGG or MetaCyc, so a group may be only a fragment of its pathway.

1. Fatty acid biosynthesis (n-C14:1)
   Dodecanoyl-ACP (n-C12:0ACP) + 2 H+ + Malonyl-[acyl-carrier protein] + NADPH → Acyl carrier protein + CO2 + H2O + NADP+ + Cis-tetradec-7-enoyl-[acyl-carrier protein] (n-C14:1)  (cytosol)
   Genes: (k141_135_42 and k141_135_45 and k141_83_40) or (k141_135_42 and k141_135_43 and k141_135_45 and k141_83_40)

2. B-ketoacyl synthetase (octadecanoate), EC 2.3.1.41
   Acetyl-CoA + 23 H+ + 8 Malonyl CoA + 16 NADPH → 8 CO2 + 9 CoA + 7 H2O + 16 NADP+ + Octadecanoate (n-C18:0)  (cytosol)
   Genes: (k141_130_18 and k141_135_41 and k141_135_42 and k141_135_43 and k141_135_45) or (k141_135_41 and k141_135_42 and k141_135_43 and k141_135_45 and k141_83_40 and k141_94_106)

3. B-ketoacyl synthetase (n-C18:1)
   Acetyl-CoA + 22 H+ + 8 Malonyl CoA + 15 NADPH → 8 CO2 + 9 CoA + 7 H2O + 15 NADP+ + Octadecenoate (n-C18:1)  (cytosol)
   Genes: (k141_130_18 and k141_135_41 and k141_135_42 and k141_135_43 and k141_135_45) or (k141_135_41 and k141_135_42 and k141_135_43 and k141_135_45 and k141_83_40 and k141_94_106)

4. B-ketoacyl synthetase (n-C16:1)
   Acetyl-CoA + 19 H+ + 7 Malonyl CoA + 13 NADPH → 7 CO2 + 8 CoA + 6 H2O + Hexadecenoate (n-C16:1) + 13 NADP+  (cytosol)
   Genes: (k141_130_18 and k141_135_41 and k141_135_42 and k141_135_43 and k141_135_45) or (k141_135_41 and k141_135_42 and k141_135_43 and k141_135_45 and k141_83_40 and k141_94_106)

Genes: k141_135_42, k141_135_45, k141_83_40, k141_135_43, k141_130_18, k141_135_41, k141_94_106

Subsystem: Fatty acid synthesis